Bile acid synthesis in Homo sapiens
Subsystem of brain_model (sysbiolux/ISB705MetabolicNetworkModeling), a genome-scale metabolic model of Homo sapiens. It holds 89 reactions and 37 genes.

1. Choloyl Coenzyme A:Glycine N-Choloyltransferase Bile Acid Biosynthesis (r0630), EC 2.3.1.65
   Taurine + Choloyl-CoA ⇌ CoA + Taurocholic acid  (cytosol)
   Genes: BAAT

2. Taurocholic acid sulfotransferase (TCASULT)
   Phosphoadenosine phosphosulfate + Taurocholic acid → Hydrogen Ion + "Adenosine 3',5'-diphosphate" + Taurocholic acid 3-sulfate  (cytosol)
   Genes: SULT2A1

3. "Aldo-Keto Reductase Family 1, Member C4 (Chlordecone Reductase" (AKR1C42), EC 1.1.1.50
   Hydrogen Ion + NADH + "7a,12a-Dihydroxy-5b-cholestan-3-one" → NAD + "5-b-Cholestane-3a ,7a ,12a-triol"  (cytosol)
   Genes: AKR1C4

4. "3Alpha, 7Alpha, 12Alpha-Trihydroxy-5Beta-Cholestane:NADP+ Oxidoreductase (B-Specific)" (r0750)
   NADP + "5-b-Cholestane-3a ,7a ,12a-triol" ⇌ Hydrogen Ion + NADPH + "7a,12a-Dihydroxy-5b-cholestan-3-one"  (cytosol)
   Genes: AKR1C4

5. Glycodeoxycholate Amidohydrolase (HMR_1834), EC 3.5.1.24
   Hydrogen Ion + Glycine + Deoxycholic acid ⇌ H2O + Deoxycholic acid glycine conjugate  (cytosol)

6. Glycodeoxycholic acid sulfotransferase (GDCASULT)
   Phosphoadenosine phosphosulfate + Deoxycholic acid glycine conjugate → Hydrogen Ion + "Adenosine 3',5'-diphosphate" + Glycodeoxycholic acid 3-sulfate  (cytosol)
   Genes: SULT2A1

7. 3-dehydrocholic acid formation (3DHCAS)
   Hydrogen Ion + NADPH + Oxygen + Cholic acid → 2 H2O + NADP + "3-Dehydrocholic acid; 3oxo-7alpha,12alpha-Dihydroxy-5beta-cholan-24-oic acid"  (cytosol)
   Genes: CYP3A4

8. 3-dehydro-chenodehydroxycholic acid formation (3DHCDCAS)
   Hydrogen Ion + NADPH + Oxygen + Chenodeoxycholic acid → 2 H2O + NADP + 3-Dehydrochenodeoxychollyc acid; 7oxo-3alpha-hydroxy-5beta-cholan-24-oic acid  (cytosol)
   Genes: CYP3A4

9. 3-dehydro-deoxycholic acid formation (3DHDCAS)
   Hydrogen Ion + NADPH + Oxygen + Deoxycholic acid → 2 H2O + NADP + 3-dehydro-Deoxycholate  (cytosol)
   Genes: CYP3A4

10. Chenodeoxycholic acid 6alpha-hydroxylase (CDCA6AH)
   Hydrogen Ion + NADPH + Oxygen + Chenodeoxycholic acid → H2O + NADP + Hyocholic acid  (cytosol)
   Genes: CYP3A4

11. UDP-Glucuronosyltransferase (UGT) cytosolic (hyocholic acid) (HCA24GSc)
   Uridine diphosphate glucuronic acid + Hyocholic acid → Uridine 5'-diphosphate + "Hyocholic acid-24glucuronide, HCA-24G"  (cytosol)
   Genes: UGT2B7 or UGT2A1 or UGT2A3

12. UDP-Glucuronosyltransferase (UGT) cytosolic (hyocholic acid) (HCA6GSc)
   Uridine diphosphate glucuronic acid + Hyocholic acid → Uridine 5'-diphosphate + "Hyocholic acid-6glucuronide, HCA-6G"  (cytosol)
   Genes: UGT2B4 or UGT2B7

13. Palmitoyl Coenzyme A Hydrolase (RE2649C)
   H2O + Propionyl-CoA ⇌ Hydrogen Ion + CoA + Propionic acid  (cytosol)
   Genes: ACOT6 or ACOT1 or BAAT

14. 3-dehydro-lithocholic acid formation (3DHLCAS)
   Hydrogen Ion + NADPH + Oxygen + Lithocholic acid → 2 H2O + NADP + 3-dehydro-Lithocholate  (cytosol)
   Genes: CYP3A4

15. Lithocholic acid 1beta-hydroxylase (HMR_1838), EC 1.14.13.97
   2 Hydrogen Ion + NADPH + Oxygen + Lithocholic acid → H2O + NADP + Hyodesoxycholic Acid  (cytosol)
   Genes: CYP3A4

16. UDP-Glucuronosyltransferase (UGT) cytosolic (hyodeoxycholic acid) (HDCA6GSc)
   Uridine diphosphate glucuronic acid + Hyodesoxycholic Acid → Hydrogen Ion + Uridine 5'-diphosphate + "Hyodeoxycholic acid-6glucuronide, HDCA-6G"  (cytosol)
   Genes: UGT2B7

17. 24-Hydroxycholesterol 7Alpha-Hydroxylase (HMR_1737), EC 1.14.13.99
   Hydrogen Ion + NADPH + Oxygen + 24-Hydroxycholesterol → H2O + NADP + "(24S)-7Alpha,24-Dihydroxycholesterol"  (cytosol)

18. RE1828 (RE1828C)
   Hydrogen Ion + NADPH + Oxygen + 3Beta-Hydroxy-5-Cholestene-27-Oate → H2O + NADP + "3Beta,7Alpha-Dihydroxy-5-Cholestenoate"  (cytosol)

19. RE1829 (RE1829C)
   NADP + "3Beta,7Alpha-Dihydroxy-5-Cholestenoate" ⇌ Hydrogen Ion + NADPH + 7Alpha-Hydroxy-3-Oxo-4-Cholestenoic Acid Anion  (cytosol)

20. RE1803 (RE1803C), EC 1.14.13.17
   Hydrogen Ion + NADPH + Oxygen + 27-Hydroxycholesterol → H2O + NADP + "7-a,27-Dihydroxycholesterol"  (cytosol)

21. "Cholest-5-Ene-3Beta, 7Alpha-Diol 3Beta-Dehydrogenase" (HMR_1766), EC 1.1.1.181
   NAD + "7-a,27-Dihydroxycholesterol" → Hydrogen Ion + NADH + "7Alpha,26-Dihydroxycholest-4-En-3-One"  (cytosol)
   Genes: HSD3B7

22. RE2632 (RE2632C), EC 2.1.1.13
   Hydrogen Ion + 2 NADPH + 2 Oxygen + "7-a,27-Dihydroxycholesterol" → 3 H2O + 2 NADP + "3Beta,7Alpha-Dihydroxy-5-Cholestenoate"  (cytosol)
   Genes: CYP27A1

23. RE1827 (RE1827C), EC 5.3.3.1
   NADP + 27-Hydroxycholesterol ⇌ Hydrogen Ion + NADPH + 3Beta-Hydroxy-5-Cholestenal  (cytosol)
   Genes: CYP27A1

24. RE1830 (RE1830C), EC 1.14.13.67
   H2O + NADP + 3Beta-Hydroxy-5-Cholestenal ⇌ 2 Hydrogen Ion + NADPH + 3Beta-Hydroxy-5-Cholestene-27-Oate  (cytosol)
   Genes: CYP27A1

25. UDP-Glucuronosyltransferase (UGT) cytosolic (hyodeoxycholic acid) (HDCA24GSc)
   Uridine diphosphate glucuronic acid + Hyodesoxycholic Acid → Hydrogen Ion + Uridine 5'-diphosphate + "Hyodeoxycholic acid-24glucuronide, HDCA-24G"  (cytosol)
   Genes: UGT1A3

26. Glycine N-Choloyltransferase (r0797)
   Glycine + Chenodeoxycholoyl-CoA ⇌ CoA + Chenodeoxycholic acid glycine conjugate  (cytosol)
   Genes: BAAT

27. Glycochenodeoxycholic acid sulfotransferase (GCDCASULT)
   Phosphoadenosine phosphosulfate + Chenodeoxycholic acid glycine conjugate → Hydrogen Ion + "Adenosine 3',5'-diphosphate" + Glycochenodeoxycholic acid 3-sulfate  (cytosol)
   Genes: SULT2A1

28. Palmitoyl Coenzyme A Hydrolase (RE1834C)
   H2O + Choloyl-CoA → Hydrogen Ion + CoA + Cholic acid  (cytosol)
   Genes: ACOT6 or ACOT1 or BAAT or ACOT8

29. RE2112 (RE2112C)
   H2O + NADP + Cholic acid → Hydrogen Ion + NADPH + Oxygen + Deoxycholic acid  (cytosol)

30. UDP-Glucuronosyltransferase (UGT) cytosolic (deoxycholic acid) (DCA24GSc)
   Uridine diphosphate glucuronic acid + Deoxycholic acid → Uridine 5'-diphosphate + "Deoxycholic acid-24glucuronide, CDA-24G"  (cytosol)
   Genes: UGT2B7 or UGT2A1

31. UDP-Glucuronosyltransferase (UGT) cytosolic (deoxycholic acid) (DCA3GSc)
   Uridine diphosphate glucuronic acid + Deoxycholic acid → Uridine 5'-diphosphate + Deoxycholic acid 3-glucuronide  (cytosol)
   Genes: UGT2B7 or UGT2A1

32. Deoxycholic acid sulfotransferase (DCASULT)
   Phosphoadenosine phosphosulfate + Deoxycholic acid → Hydrogen Ion + "Adenosine 3',5'-diphosphate" + Deoxycholic acid 3-sulfate  (cytosol)
   Genes: SULT2A1

33. UDP-Glucuronosyltransferase (UGT) cytosolic (cholic acid) (CA24GSc)
   Cholic acid + Uridine diphosphate glucuronic acid → Uridine 5'-diphosphate + "Cholic acid-24glucuronide, CA-24G"  (cytosol)
   Genes: UGT2A1

34. Cholic acid sulfotransferase (CASULT)
   Phosphoadenosine phosphosulfate + Cholic acid → Hydrogen Ion + "Adenosine 3',5'-diphosphate" + Cholic acid 3-sulfate  (cytosol)
   Genes: SULT2A1

35. Palmitoyl Coenzyme A Hydrolase (RE1835C), EC 3.1.2.27
   H2O + Chenodeoxycholoyl-CoA → Hydrogen Ion + CoA + Chenodeoxycholic acid  (cytosol)
   Genes: ACOT6 or ACOT1 or BAAT

36. UDP-Glucuronosyltransferase (UGT) cytosolic (chenodeoxycholic acid) (CDCA24GSc)
   Uridine diphosphate glucuronic acid + Chenodeoxycholic acid → Uridine 5'-diphosphate + "Chenodeoxycholic acid-24glucuronide, CDCA-24G"  (cytosol)
   Genes: UGT1A3 or UGT2A1 or UGT2A3

37. UDP-Glucuronosyltransferase (UGT) cytosolic (chenodeoxycholic acid) (CDCA3GSc)
   Uridine diphosphate glucuronic acid + Chenodeoxycholic acid → Uridine 5'-diphosphate + "Chenodeoxycholic acid-3glucuronide, CDCA-3G"  (cytosol)
   Genes: UGT2B7 or UGT2A1 or UGT2A3

38. RE2112R
   NADP + H2O + Cholic acid → Hydrogen Ion + NADPH + Oxygen + Deoxycholic acid  (endoplasmic reticulum)
   Genes: CYP7A1

39. UDP-Glucuronosyltransferase (UGT) ER (deoxycholic acid) (DCA24GSr)
   Uridine diphosphate glucuronic acid + Deoxycholic acid → Uridine 5'-diphosphate + "Deoxycholic acid-24glucuronide, CDA-24G"  (endoplasmic reticulum)
   Genes: UGT2B7 or UGT2A1

40. UDP-Glucuronosyltransferase (UGT) ER (deoxycholic acid) (DCA3GSr)
   Uridine diphosphate glucuronic acid + Deoxycholic acid → Uridine 5'-diphosphate + Deoxycholic acid 3-glucuronide  (endoplasmic reticulum)
   Genes: UGT2B7 or UGT2A1

41. Cholesterol 25-Hydroxylase (CH25H)
   Hydrogen Ion + NADPH + Oxygen + Cholesterol → NADP + H2O + 25-Hydroxycholesterol  (endoplasmic reticulum)
   Genes: CH25H

42. "Cholest-5-Ene-3Beta, 7Alpha-Diol:NAD+ 3-Oxidoreductase Bile Acid Biosynthesis" (r0672)
   NADP + 25-Hydroxycholesterol ⇌ Hydrogen Ion + NADPH + 7a-Hydroxy-cholestene-3-one  (endoplasmic reticulum)
   Genes: HSD3B7

43. Oxysterol 7-Alpha-Hydroxylase (P45039A1r), EC 1.14.13.99
   Hydrogen Ion + NADPH + Oxygen + 24-Hydroxycholesterol → NADP + H2O + "(24S)-7Alpha,24-Dihydroxycholesterol"  (endoplasmic reticulum)
   Genes: CYP39A1

44. "Cytochrome P450, Family 46, Subfamily A, Polypeptide 1" (P45046A1r), EC 1.14.13.98
   Hydrogen Ion + NADPH + Oxygen + Cholesterol → NADP + H2O + 24-Hydroxycholesterol  (endoplasmic reticulum)
   Genes: CYP46A1

45. Oxysterol 7Alpha-Hydroxylase (P4507B12r), EC 1.14.13.17
   Hydrogen Ion + NADPH + Oxygen + 27-Hydroxycholesterol → NADP + H2O + "7-a,27-Dihydroxycholesterol"  (endoplasmic reticulum)
   Genes: CYP7B1

46. RE2814 (RE2814R)
   NAD + 27-Hydroxycholesterol ⇌ Hydrogen Ion + NADH + 7a-Hydroxy-cholestene-3-one  (endoplasmic reticulum)

47. RE2636 (RE2636R)
   Hydrogen Ion + NADPH + Oxygen + Lithocholic acid → NADP + H2O + Deoxycholic acid  (endoplasmic reticulum)
   Genes: CYP8B1

48. Oxysterol 7Alpha-Hydroxylase (P4507B11r), EC 1.14.13.100
   Hydrogen Ion + NADPH + Oxygen + 25-Hydroxycholesterol → NADP + H2O + "7-a,25-Dihydroxycholesterol"  (endoplasmic reticulum)
   Genes: CYP7B1

49. HMR_1778, EC 1.14.13.15
   Hydrogen Ion + NADH + "7Alpha,25-Dihydroxycholest-4-En-3-One" ⇌ NAD + "7-a,25-Dihydroxycholesterol"  (endoplasmic reticulum)

50. Palmitoyl Coenzyme A Hydrolase (RE2649M)
   H2O + Propionyl-CoA → Hydrogen Ion + CoA + Propionic acid  (mitochondrion)
   Genes: ACOT2 or ACOT7

51. RE2626M
   H2O + NADP + "3a,7a,12a-Trihydroxy-5b-cholestan-26-al" ⇌ 2 Hydrogen Ion + NADPH + "3a,7a,12a-Trihydroxy-5b-cholestanoic acid"  (mitochondrion)
   Genes: CYP27A1

52. Aldehyde Dehydrogenase (NAD+) (RE3346M)
   2 Hydrogen Ion + NADH + "3a,7a,12a-Trihydroxy-5b-cholestanoic acid" → H2O + NAD + "3a,7a,12a-Trihydroxy-5b-cholestan-26-al"  (mitochondrion)
   Genes: ALDH2 or ALDH1B1 or ALDH7A1

53. Cytochrome P450 27 (P45027A1m), EC 1.14.13.15
   Oxygen + Hydrogen Ion + NADPH + Cholesterol → H2O + NADP + 27-Hydroxycholesterol  (mitochondrion)
   Genes: CYP27A1

54. RE1827 (RE1827M), EC 5.3.3.1
   NADP + 27-Hydroxycholesterol ⇌ Hydrogen Ion + NADPH + 3Beta-Hydroxy-5-Cholestenal  (mitochondrion)
   Genes: CYP27A1

55. RE1830 (RE1830M)
   H2O + NADP + 3Beta-Hydroxy-5-Cholestenal ⇌ 2 Hydrogen Ion + NADPH + 3Beta-Hydroxy-5-Cholestene-27-Oate  (mitochondrion)
   Genes: CYP27A1

56. RE1828 (RE1828M)
   Oxygen + Hydrogen Ion + NADPH + 3Beta-Hydroxy-5-Cholestene-27-Oate → H2O + NADP + "3Beta,7Alpha-Dihydroxy-5-Cholestenoate"  (mitochondrion)

57. RE1829 (RE1829M), EC 1.14.13.67
   NADP + "3Beta,7Alpha-Dihydroxy-5-Cholestenoate" ⇌ Hydrogen Ion + NADPH + 7Alpha-Hydroxy-3-Oxo-4-Cholestenoic Acid Anion  (mitochondrion)

58. RE2632 (RE2632M), EC 1.11.1.7
   2 Oxygen + Hydrogen Ion + 2 NADPH + "7-a,27-Dihydroxycholesterol" → 3 H2O + 2 NADP + "3Beta,7Alpha-Dihydroxy-5-Cholestenoate"  (mitochondrion)
   Genes: CYP27A1

59. HMR_1798, EC 1.14.13.-
   Oxygen + Hydrogen Ion + NADPH + 27-Hydroxycholesterol → H2O + NADP + "7-a,27-Dihydroxycholesterol"  (mitochondrion)
   Genes: CYP2E1 or CYP27A1

60. "Transport of Bile Acid, Tauroursodeoxycholate, Active Transport" (HC02195te)
   H2O [cytosol] + ATP [cytosol] + Tauroursodeoxycholate [cytosol] → Hydrogen Ion [cytosol] + ADP [cytosol] + Phosphate [cytosol] + Tauroursodeoxycholate [extracellular space]
   Genes: ABCB11 or ABCC3 or ABCC11

61. "Transport of Bile Acid, Glycoursodeoxycholate, Active Transport" (HC02196te)
   H2O [cytosol] + ATP [cytosol] + Glycoursodeoxycholic acid [cytosol] → Hydrogen Ion [cytosol] + ADP [cytosol] + Phosphate [cytosol] + Glycoursodeoxycholic acid [extracellular space]
   Genes: ABCB11 or ABCC3 or ABCC11

62. UDP-Glucuronosyltransferase (UGT) (cholic acid) (CA24GSr)
   Uridine diphosphate glucuronic acid + Cholic acid → Uridine 5'-diphosphate + "Cholic acid-24glucuronide, CA-24G"  (endoplasmic reticulum)
   Genes: UGT2A1

63. UDP-Glucuronosyltransferase (UGT) (chenodeoxycholic acid) (CDCA24GSr)
   Uridine diphosphate glucuronic acid + Chenodeoxycholic acid → Uridine 5'-diphosphate + "Chenodeoxycholic acid-24glucuronide, CDCA-24G"  (endoplasmic reticulum)
   Genes: UGT1A3 or UGT2A1 or UGT2A3

64. UDP-Glucuronosyltransferase (UGT) ER (chenodeoxycholic acid) (CDCA3GSr)
   Uridine diphosphate glucuronic acid + Chenodeoxycholic acid → Uridine 5'-diphosphate + "Chenodeoxycholic acid-3glucuronide, CDCA-3G"  (endoplasmic reticulum)
   Genes: UGT2B7 or UGT2A1 or UGT2A3

65. Glycocholic acid sulfotransferase (GCASULT)
   Phosphoadenosine phosphosulfate + Glycocholic acid → Hydrogen Ion + "Adenosine 3',5'-diphosphate" + Glycocholic acid 3-sulfate  (cytosol)
   Genes: SULT2A1

66. Glycoursodeoxycholic acid sulfotransferase (GUDCASULT)
   Phosphoadenosine phosphosulfate + Glycoursodeoxycholic acid → Hydrogen Ion + "Adenosine 3',5'-diphosphate" + Glycoursodeoxycholic acid 3-sulfate  (cytosol)
   Genes: SULT2A1

67. UDP-Glucuronosyltransferase (UGT) (hyocholic acid) (HCA24GSr)
   Uridine diphosphate glucuronic acid + Hyocholic acid → Uridine 5'-diphosphate + "Hyocholic acid-24glucuronide, HCA-24G"  (endoplasmic reticulum)
   Genes: UGT2B7 or UGT2A1 or UGT2A3

68. UDP-Glucuronosyltransferase (UGT) ER (hyocholic acid) (HCA6GSr)
   Uridine diphosphate glucuronic acid + Hyocholic acid → Uridine 5'-diphosphate + "Hyocholic acid-6glucuronide, HCA-6G"  (endoplasmic reticulum)
   Genes: UGT2B4 or UGT2B7

69. Taurodeoxycholic acid sulfotransferase (TDCASULT)
   Phosphoadenosine phosphosulfate + Taurodeoxycholic acid → Hydrogen Ion + "Adenosine 3',5'-diphosphate" + Taurodeoxycholic acid 3-sulfate  (cytosol)
   Genes: SULT2A1

70. Tauroursodeoxycholic acid sulfotransferase (TUDCASULT)
   Phosphoadenosine phosphosulfate + Tauroursodeoxycholate → Hydrogen Ion + "Adenosine 3',5'-diphosphate" + Tauroursodeoxycholic acid 3-sulfate  (cytosol)
   Genes: SULT2A1

71. Ursodeoxycholic acid sulfotransferase (UDCASULT)
   Phosphoadenosine phosphosulfate + Ursodeoxycholic acid → Hydrogen Ion + "Adenosine 3',5'-diphosphate" + Ursodeoxycholic acid 3-sulfate  (cytosol)
   Genes: SULT2A1

72. Xanthosine-5-Phosphate:Ammonia Ligase (AMP-Forming) (r0301), EC 6.3.4.1
   Ammonia + ATP + Xanthylic acid → 2 Hydrogen Ion + Pyrophosphate + AMP + Guanosine monophosphate  (cytosol)
   Genes: GMPS

73. Bile Acid-CoA:Amino Acid N-Acyltransferase (RE1845C), EC 2.3.1.65
   Taurine + Chenodeoxycholoyl-CoA ⇌ CoA + Taurochenodesoxycholic acid  (cytosol)
   Genes: BAAT

74. Taurochenodeoxycholic acid 6alpha-hydroxylase (TCDCA6AH)
   NADPH + Oxygen + Taurochenodesoxycholic acid → H2O + NADP + Taurohyocholate  (cytosol)
   Genes: CYP3A4

75. Taurochenodeoxycholic acid sulfotransferase (TCDCASULT)
   Phosphoadenosine phosphosulfate + Taurochenodesoxycholic acid → Hydrogen Ion + "Adenosine 3',5'-diphosphate" + Taurochenodeoxycholic acid 3-sulfate  (cytosol)
   Genes: SULT2A1

76. UDP-Glucuronosyltransferase (UGT) cytosolic (lithocholic acid) (LCA24GSc)
   Uridine diphosphate glucuronic acid + Lithocholic acid → Uridine 5'-diphosphate + "Lithocholic acid-24glucuronide, CDCA-24G"  (cytosol)
   Genes: UGT1A3 or UGT2B7 or UGT2A1 or UGT2A3

77. UDP-Glucuronosyltransferase (UGT) ER (lithocholic acid) (LCA24GSr)
   Uridine diphosphate glucuronic acid + Lithocholic acid → Uridine 5'-diphosphate + "Lithocholic acid-24glucuronide, CDCA-24G"  (endoplasmic reticulum)
   Genes: UGT1A3 or UGT2B7 or UGT2A1 or UGT2A3

78. UDP-Glucuronosyltransferase (UGT) cytosolic (lithocholic acid) (LCA3GSc)
   Uridine diphosphate glucuronic acid + Lithocholic acid → Uridine 5'-diphosphate + "Lithocholic acid-3glucuronide, CDCA-3G"  (cytosol)
   Genes: UGT2B7 or UGT2A1 or UGT2A3

79. UDP-Glucuronosyltransferase (UGT) ER (lithocholic acid) (LCA3GSr)
   Uridine diphosphate glucuronic acid + Lithocholic acid → Uridine 5'-diphosphate + "Lithocholic acid-3glucuronide, CDCA-3G"  (endoplasmic reticulum)
   Genes: UGT2B7 or UGT2A1 or UGT2A3

80. Lithocholic acid sulfotransferase (LCASULT)
   Phosphoadenosine phosphosulfate + Lithocholic acid → Hydrogen Ion + "Adenosine 3',5'-diphosphate" + Lithocholic acid 3-sulfate  (cytosol)
   Genes: SULT2A1

81. UDP-Glucuronosyltransferase (UGT) ER (hyodeoxycholic acid) (HDCA6GSr)
   Uridine diphosphate glucuronic acid + Hyodesoxycholic Acid → Hydrogen Ion + Uridine 5'-diphosphate + "Hyodeoxycholic acid-6glucuronide, HDCA-6G"  (endoplasmic reticulum)
   Genes: UGT2B7

82. UDP-Glucuronosyltransferase (UGT) (hyodeoxycholic acid) (HDCA24GSr)
   Uridine diphosphate glucuronic acid + Hyodesoxycholic Acid → Hydrogen Ion + Uridine 5'-diphosphate + "Hyodeoxycholic acid-24glucuronide, HDCA-24G"  (endoplasmic reticulum)
   Genes: UGT1A3

83. "Acyl-Coenzyme A Oxidase 2, Branched Chain" (ACOX22x)
   0.5 Oxygen + FADH + "3a,7a-Dihydroxy-5b-cholest-24-enoyl-CoA" → FAD + "3a,7a,12a-Trihydroxy-5b-cholestanoyl-CoA"  (peroxisome)
   Genes: ACOX2

84. Hydroxysteroid (17-Beta) Dehydrogenase 4 (HSD17B42x)
   Oxygen + "3a,7a,12a-Trihydroxy-5b-cholestanoyl-CoA" + 2 Hydrogen Ion + 2 NADPH → "3a,7a-Dihydroxy-5b-cholest-24-enoyl-CoA" + 3 H2O + 2 NADP  (peroxisome)
   Genes: HSD17B4

85. Peroxisomal Thiolase 2 (SCP2x), EC 2.7.7.4
   7 "3a,7a-Dihydroxy-5b-cholest-24-enoyl-CoA" + 2 H2O + 8 CoA + 3 CO2 → 7 Chenodeoxyglycocholoyl Coenzyme A + 8 Propionyl-CoA  (peroxisome)
   Genes: SCP2

86. Bile Acid Coenzyme A: Amino Acid N-Acyltransferase (BAAT3x), EC 2.3.1.65
   Glycine + Chenodeoxyglycocholoyl Coenzyme A → CoA + Chenodeoxycholic acid glycine conjugate  (peroxisome)
   Genes: BAAT

87. Propanoyl Coenzyme A:Acetyl Coenzyme A C-Acyltransferase Bile Acid Biosynthesis (r0698)
   Propionyl-CoA + 4 Hydrogen Ion + Chenodeoxycholoyl-CoA → "3a,7a-Dihydroxy-5b-cholestanoyl-CoA" + H2O + CoA  (peroxisome)
   Genes: (ACAA2 and HADHB) or (HADHB and ACAA1)

88. Alpha-Methylacyl Coenzyme A Racemase (Reductase) (AMACR2p)
   0.5 Oxygen + "3a,7a-Dihydroxy-5b-cholestanoyl-CoA" → "3a,7a-Dihydroxy-5b-cholest-24-enoyl-CoA" + H2O  (peroxisome)
   Genes: AMACR or AMACR

89. Propionyl Coenzyme A C2-Trimethyltridecanoyltransferase (RE1836X), EC 2.3.1.154
   Oxygen + "3a,7a-Dihydroxy-5b-cholestanoyl-CoA" + CoA → H2O + Propionyl-CoA + Chenodeoxycholoyl-CoA  (peroxisome)
   Genes: SCP2

Genes: ACOX2, AKR1C4, AMACR, BAAT, CH25H, HSD17B4, CYP39A1, CYP46A1, CYP7B1, SCP2, HSD3B7, ACAA2, HADHB, ACAA1, ACOT6, ACOT1, ACOT8, CYP7A1, CYP27A1, ACOT2, ACOT7, ALDH2, ALDH1B1, ALDH7A1, ABCB11, ABCC3, ABCC11, CYP3A4, UGT2A1, SULT2A1, UGT1A3, UGT2A3, UGT2B7, UGT2B4, GMPS, CYP8B1, CYP2E1